Lysine metabolism in Staphylococcus aureus M1556
Subsystem of AGORA2 Staphylococcus aureus M1556, a genome-scale metabolic model of Staphylococcus aureus M1556, version 2.01. It holds 8 reactions and 8 genes.

1. 4-hydroxy-tetrahydrodipicolinate synthase
   L-Aspartate 4-semialdehyde + Pyruvate <=> 4-hydroxy-tetrahydrodipicolinate + H2O + H+  (cytosol)
   Genes: 1158503.3.1263.peg

2. 4-hydroxy-tetrahydrodipicolinate reductase
   4-hydroxy-tetrahydrodipicolinate + H+ + NADH <=> H2O + NAD+ + 2,3,4,5-Tetrahydrodipicolinate  (cytosol)
   Genes: 1158503.3.1264.peg

3. L,L-diaminopimelate aminotransferase (irreversible)
   L-glutamate + H2O + H+ + 2,3,4,5-Tetrahydrodipicolinate => LL-2,6-Diaminoheptanedioate + 2-Oxoglutarate  (cytosol)
   Genes: 1158503.3.1265.peg

4. diaminopimelate epimerase, EC 5.1.1.7
   LL-2,6-Diaminoheptanedioate <=> meso-2,6-Diaminoheptanedioate  (cytosol)
   Genes: UEM_RS10430

5. diaminopimelate decarboxylase, EC 4.1.1.20
   meso-2,6-Diaminoheptanedioate + H+ => CO2 + L-lysine  (cytosol)
   Genes: 1158503.3.1557_21.peg

6. lysine decarboxylase, EC 4.1.1.18
   H+ + L-lysine => 1,5-Diaminopentane + CO2  (cytosol)
   Genes: UEM_RS06050

7. Acetyl-L,L-diaminopimelate aminotransferase, EC 2.6.1.-
   2-Oxoglutarate + N6-Acetyl-LL-2,6-diaminoheptanedioate <=> N Acetyl L 2 amino 6 oxopimelate + L-glutamate  (cytosol)
   Genes: 1158503.3.1266.peg

8. N-acetyl-L,L-diaminopimelate deacetylase irreversible
   H2O + N6-Acetyl-LL-2,6-diaminoheptanedioate => LL-2,6-Diaminoheptanedioate + Acetate  (cytosol)
   Genes: 1158503.3.1267_18.peg